One subsystem of AGORA2 Staphylococcus aureus subsp aureus MRSA252, a genome-scale metabolic model of Staphylococcus aureus subsp aureus MRSA252, version 2.01: 11 reactions and 3 genes.

1. Cobinamide adenyltransferase, EC 2.5.1.17
   ATP + Cobinamide + H+ <=> Adenosyl cobinamide + triphosphate(5-)  (cytosol)
   MetaNetX MNXR81868

2. Adenosyl cobinamide kinase, EC 2.7.1.156
   Adenosyl cobinamide + ATP => Adenosyl cobinamide phosphate + ADP + H+  (cytosol)
   MetaNetX MNXR81559

3. Adenosyl cobinamide phosphate guanyltransferase, EC 2.7.1.156
   Adenosyl cobinamide phosphate + GTP + H+ => Adenosine-GDP-cobinamide + Diphosphate  (cytosol)
   MetaNetX MNXR356

4. Adenosylcobalamin 5-phosphate synthase, EC 3.1.3.73
   Adenosine-GDP-cobinamide + N1-(alpha-D-ribosyl)-5,6-dimethylbenzimidazole => Adenosylcobalamin + GMP + H+  (cytosol)
   MetaNetX MNXR81563

5. cob(I)alamin adenosyltransferase, EC 2.5.1.17
   ATP + Cob(I)alamin + H+ <=> Adenosylcobalamin + triphosphate(5-)  (cytosol)
   MetaNetX MNXR81874

6. Oxygen Independent coproporphyrinogen-III oxidase, EC 1.3.99.22
   2 S-Adenosyl-L-methionine + Coproporphyrinogen III => 2 CO2 + 2 5-Deoxyadenosine + 2 L-methionine + Protoporphyrinogen IX  (cytosol)
   MetaNetX MNXR1273

7. alpha-ribazole 5-phosphate phosphatase, EC 3.1.3.-
   N1-(5-Phospho-alpha-D-ribosyl)-5,6-dimethylbenzimidazole + H2O => phosphate + N1-(alpha-D-ribosyl)-5,6-dimethylbenzimidazole  (cytosol)
   MetaNetX MNXR4671

8. S adenosyl L methionine uroporphyrinogen III C methyltransferase
   S-Adenosyl-L-methionine + Uroporphyrinogen III <=> S-Adenosyl-L-homocysteine + H+ + Precorrin 1  (cytosol)
   Genes: SAR_RS13010
   MetaNetX MNXR5475

9. S adenosyl L methionine precorrin 1 C methyltransferase
   S-Adenosyl-L-methionine + Precorrin 1 <=> S-Adenosyl-L-homocysteine + dihydrosirohydrochlorin  (cytosol)
   Genes: SAR_RS13010
   MetaNetX MNXR6043

10. sirohydrochlorin dehydrogenase (NAD), EC 1.3.1.76, 2.1.1.107
   dihydrosirohydrochlorin + NAD+ => H+ + NADH + sirohydrochlorin  (cytosol)
   Genes: 282458.4.2511_2.peg or 282458.4.2729_1.peg
   MetaNetX MNXR69898

11. sirohydrochlorin ferrochelatase, EC 2.1.1.107, 1.3.1.76, 4.99.1.4
   Fe2+ + sirohydrochlorin => 3 H+ + Siroheme  (cytosol)
   MetaNetX MNXR69900

Genes: SAR_RS13010, 282458.4.2511_2.peg, 282458.4.2729_1.peg

Subsystem: Vitamin B12 metabolism